One subsystem of AGORA2 Clostridium botulinum D str 1873, a genome-scale metabolic model of Clostridium botulinum D str 1873, version 2.01: 7 reactions and 8 genes.

1. glutamate racemase, EC 5.1.1.3
   D-Glutamate <-> L-glutamate  (cytosol)
   Genes: 592027.3.256.peg

2. L-Alanine Transaminase, EC 2.6.1.2
   2-Oxoglutarate + L-alanine <-> L-glutamate + Pyruvate  (cytosol)

3. Glutamine Synthetase, EC 6.3.1.2
   ATP + L-glutamate + Ammonium -> ADP + L-glutamine + H+ + phosphate  (cytosol)
   Genes: 592027.3.255_20.peg

4. L-Glutamate:NADP+ oxidoreductase (transaminating), EC 1.4.1.13
   2 L-glutamate + NADP+ <-> 2-Oxoglutarate + L-glutamine + H+ + NADPH  (cytosol)
   Genes: (CLG_RS01245 or CLG_RS07865 or CLG_RS07945) and unknown gene

5. glutamate dehydrogenase (NADP), EC 1.4.1.4
   L-glutamate + H2O + NADP+ <-> 2-Oxoglutarate + H+ + NADPH + Ammonium  (cytosol)
   Genes: 592027.3.771_8.peg

6. glutamate synthase (NADH2), EC 1.4.1.13
   2-Oxoglutarate + L-glutamine + H+ + NADH -> 2 L-glutamate + NAD+  (cytosol)
   Genes: 592027.3.408_1.peg or 592027.3.409_1.peg

7. (S)-1-pyrroline-5-carboxylate:NADP+ oxidoreductase
   1-Pyrroline-5-carboxylate + 2 H2O + NADP+ <-> L-glutamate + H+ + NADPH  (cytosol)

Subsystem: Glutamate metabolism